Path2Models BMID000000141032: Toluene degradation
Organism: Ralstonia solanacearum (strain GMI1000)
11 reactions and 9 genes.
The model assigns no subsystems; reactions are grouped by the KEGG pathway of their KEGG reaction, so a group may be only a fragment of its pathway. Arrows are two-way because the pipeline did not curate directions.

reaction | equation | compartment | EC | gene rule | PMID
dienelactone hydrolase | H2O + 3-Chloro-2-methyldienelactone <-> H(+) + 3-chloro-2-methyl-maleylacetate | intracellular | 3.1.1.45 | RS04764 or RS05691 or RSc2228 | -
dienelactone hydrolase | H2O + 2-chloro-5-methyl-dienelactone <-> H(+) + 2-chloro-5-methyl-maleylacetate | intracellular | 3.1.1.-, 3.1.1.45 | RS04764 or RS05691 or RSc2228 | -
4-Hydroxybenzaldehyde:NADP+ oxidoreductase | H2O + NADP(+) + 4-hydroxybenzaldehyde <-> 2 H(+) + 4-hydroxybenzoate + NADPH | intracellular | 1.2.1.-, 1.2.1.64, 1.2.1.7 | RS05194 | -
4-hydroxybenzaldehyde:NAD+ oxidoreductase | H2O + 4-hydroxybenzaldehyde + NAD(+) <-> 2 H(+) + NADH(2-) + 4-hydroxybenzoate | intracellular | 1.17.1.4, 1.2.1.28, 1.2.1.64, 1.2.1.67 | RS05194 | -
3-hydroxybenzaldehyde:NAD+ oxidoreductase | H2O + 3-hydroxybenzaldehyde + NAD(+) <-> H(+) + H(+) + NADH(2-) + 3-hydroxybenzoate | intracellular | 1.2.1.28, 1.2.1.64 | RS05194 | -
3-hydroxybenzaldehyde:NADP+ oxidoreductase | H2O + 3-hydroxybenzaldehyde + NADP(+) <-> 2 H(+) + NADPH + 3-hydroxybenzoate | intracellular | 1.2.1.7 | RS05194 | -
toluene,NADH:oxygen oxidoreductase (1,2-hydroxylating) | H(+) + NADH(2-) + dioxygen + toluene <-> toluene-cis-1,2-dihydrodiol + NAD(+) | intracellular | 1.14.12.11 | RSc1088 | -
Benzaldehyde:NAD+ oxidoreductase | H2O + benzaldehyde + NAD(+) <-> 2 H(+) + NADH(2-) + benzoate | intracellular | 1.17.1.4, 1.2.1.21, 1.2.1.24, 1.2.1.28, 1.2.1.29, 1.2.1.3, 1.2.1.36, 1.2.1.39, 1.2.1.5, 1.2.1.64, 1.5.1.12 | RS05194 or MetaCyc_GCVU_3732_MONOMER | -
benzaldehyde:NADP+ oxidoreductase | H2O + benzaldehyde + NADP(+) <-> 2 H(+) + benzoate + NADPH | intracellular | 1.2.1.28, 1.2.1.5, 1.2.1.7 | RS05194 | -
Toluene,NADPH:oxogen oxidoreductase (3-hydroxylating) | H2O + 3-phenylphenol + NADP(+) <-> H(+) + dioxygen + NADPH + toluene | intracellular | 1.14.13.- | RSc0732 | -
R09226 | H2O + 4-methyl-3-oxoadipate-enol-lactone <-> H(+) + 4-methyl-3-oxoadipate | intracellular | 3.1.1.-, 3.1.1.24 | MetaCyc_GCVU_299_MONOMER or MetaCyc_GCVU_2290_MONOMER | -

Genes: RS05194, RSc1088, MetaCyc_GCVU_3732_MONOMER, RS04764, RS05691, RSc2228, RSc0732, MetaCyc_GCVU_299_MONOMER, MetaCyc_GCVU_2290_MONOMER